One subsystem of ecModel (Yeast-Species-GEMs, ec_yHMPu5000034710_Kluyveromyces_dobzhanskii_GEM), a genome-scale metabolic model of an organism that the file does not name: 930 reactions and 256 genes (part 2 of 6).

- 1-(5-phosphoribosyl)-5'-AMP + H2O + 7.9365e-06 prot_A0A0A8L3G2 -> 1-(5-phospho-D-ribosyl)-5-[(5-phospho-D-ribosylamino)methylideneamino]imidazole-4-carboxamide in the cytoplasm. phosphoribosyl-AMP cyclohydrolase (No1), encoded by A0A0A8L3G2_9SACH.
- 1-(5-phospho-D-ribosyl)-5-[(5-phospho-D-ribosylamino)methylideneamino]imidazole-4-carboxamide + 8.6806e-06 prot_A0A0A8L4Z2 -> 5-[(5-phospho-1-deoxy-D-ribulos-1-ylamino)methylideneamino]-1-(5-phospho-D-ribosyl)imidazole-4-carboxamide in the cytoplasm. 1-(5-phosphoribosyl)-5-[(5-phosphoribosylamino)methylideneamino)imidazole-4-carboxamide isomerase (No1), encoded by A0A0A8L4Z2_9SACH.
- 5-[(5-phospho-1-deoxy-D-ribulos-1-ylamino)methylideneamino]-1-(5-phospho-D-ribosyl)imidazole-4-carboxamide + L-glutamine + 1.2626e-05 prot_A0A0A8LBZ0 -> AICAR + D-erythro-1-(imidazol-4-yl)glycerol 3-phosphate + H+ + L-glutamate in the cytoplasm. Imidazole-glycerol-3-phosphate synthase (No1), encoded by A0A0A8LBZ0_9SACH.
- D-erythro-1-(imidazol-4-yl)glycerol 3-phosphate + 0.00010753 prot_A0A0A8L8Q0 -> 3-(imidazol-4-yl)-2-oxopropyl dihydrogen phosphate + H2O in the cytoplasm. imidazoleglycerol-phosphate dehydratase (No1), encoded by A0A0A8L8Q0_9SACH.
- H2O + L-glutamine + PRPP + 0.0023148 prot_A0A0A8L1F3 -> 5-phosphoribosylamine + diphosphate + L-glutamate in the cytoplasm. phosphoribosylpyrophosphate amidotransferase (No1), encoded by A0A0A8L1F3_9SACH.
- 3-methylbutanal + H+ + NADH -> pmet_r_0179 in the cytoplasm. aldehyde dehydrogenase (isoamyl alcohol, NAD) (arm), encoded by A0A0A8L6F5_9SACH or A0A0A8LDF2_9SACH or A0A0A8LDF2_9SACH or A0A0A8LCQ6_9SACH or A0A0A8LDF2_9SACH.
- 8.0515e-06 prot_A0A0A8L6F5 + pmet_r_0179 -> isoamylol + NAD in the cytoplasm. aldehyde dehydrogenase (isoamyl alcohol, NAD) (No1), encoded by A0A0A8L6F5_9SACH.
- 8.0515e-06 prot_A0A0A8LDF2 + pmet_r_0179 -> isoamylol + NAD in the cytoplasm. aldehyde dehydrogenase (isoamyl alcohol, NAD) (No2), encoded by A0A0A8LDF2_9SACH.
- 8.0515e-06 prot_A0A0A8LCQ6 + pmet_r_0179 -> isoamylol + NAD in the cytoplasm. aldehyde dehydrogenase (isoamyl alcohol, NAD) (No3), encoded by A0A0A8LDF2_9SACH.
- 2 acetyl-CoA -> acetoacetyl-CoA + CoA in the cytoplasm. acetyl-CoA C-acetyltransferase (EC 2.3.1.9), encoded by A0A0A8L6J9_9SACH.
- acetoacetyl-CoA + CoA -> 2 acetyl-CoA in the cytoplasm. acetyl-CoA C-acetyltransferase (reversible) (EC 2.3.1.9), encoded by A0A0A8L6J9_9SACH.
- acetyl-CoA + ATP + bicarbonate -> ADP + H+ + malonyl-CoA + phosphate in the cytoplasm. acetyl-CoA carboxylase, reaction (EC 6.3.4.14), encoded by A0A0A8L907_9SACH and A0A0A8LBQ3_9SACH.
- acetoacetyl-CoA + acetyl-CoA + H2O + 0.0041646 prot_A0A0A8L4H2 -> 3-hydroxy-3-methylglutaryl-CoA + CoA + H+ in the cytoplasm. hydroxymethylglutaryl CoA synthase (No1), encoded by A0A0A8L4H2_9SACH.
- 3-hydroxy-3-methylglutaryl-CoA + 2 H+ + 2 NADPH + 0.012077 prot_A0A0A8KZR9 -> (R)-mevalonate + CoA + 2 NADP(+) in the cytoplasm. hydroxymethylglutaryl CoA reductase (No1), encoded by A0A0A8KZR9_9SACH.
- (R)-mevalonate + ATP + 1.2684e-05 prot_A0A0A8L4J9 -> (R)-5-phosphomevalonic acid + ADP + H+ in the cytoplasm. mevalonate kinase (atp) (No1), encoded by A0A0A8L4J9_9SACH.
- (R)-5-phosphomevalonic acid + ATP + 2.7233e-05 prot_A0A0A8L4B7 -> (R)-5-diphosphomevalonic acid + ADP in the cytoplasm. phosphomevalonate kinase (No1), encoded by A0A0A8L4B7_9SACH.
- (R)-5-diphosphomevalonic acid + ATP + 5.6689e-05 prot_A0A0A8LCH2 -> ADP + CO2 + isopentenyl diphosphate + phosphate in the cytoplasm. mevalonate pyrophoshate decarboxylase (No1), encoded by A0A0A8LCH2_9SACH.
- isopentenyl diphosphate + prenyl diphosphate(3-) -> diphosphate + geranyl diphosphate in the cytoplasm. dimethylallyltranstransferase (EC 2.5.1.1, 2.5.1.10), encoded by A0A0A8L0R2_9SACH.
- geranyl diphosphate + isopentenyl diphosphate -> farnesyl diphosphate + diphosphate in the cytoplasm. geranyltranstransferase (EC 2.5.1.1, 2.5.1.10), encoded by A0A0A8L0R2_9SACH.
- farnesyl diphosphate + isopentenyl diphosphate -> geranylgeranyl diphosphate + diphosphate in the cytoplasm. farnesyltranstransferase (EC 2.5.1.-, 2.5.1.1, 2.5.1.10, 2.5.1.29), encoded by A0A0A8L7V4_9SACH.
- 2 farnesyl diphosphate + H+ + NADPH -> 2 diphosphate + NADP(+) + squalene in the cytoplasm. squalene synthase (EC 2.5.1.21), encoded by A0A0A8L607_9SACH.
- isopentenyl diphosphate -> prenyl diphosphate(3-) in the cytoplasm. isopentenyl-diphosphate D-isomerase (EC 5.3.3.2), encoded by A0A0A8LAM1_9SACH.
- prenyl diphosphate(3-) -> isopentenyl diphosphate in the cytoplasm. isopentenyl-diphosphate D-isomerase (reversible) (EC 5.3.3.2), encoded by A0A0A8LAM1_9SACH.
- (R)-mevalonate + CTP + 1.2684e-05 prot_A0A0A8L4J9 -> (R)-5-phosphomevalonic acid + CDP + H+ in the cytoplasm. mevalonate kinase (ctp) (No1), encoded by A0A0A8L4J9_9SACH.
- ATP + CDP + 1.3323e-07 prot_A0A0A8L5X7 -> ADP + CTP in the cytoplasm. nucleoside diphosphate kinase (No1), encoded by A0A0A8L5X7_9SACH.
- (R)-mevalonate + GTP + 1.2684e-05 prot_A0A0A8L4J9 -> (R)-5-phosphomevalonic acid + GDP + H+ in the cytoplasm. mevalonate kinase (gtp) (No1), encoded by A0A0A8L4J9_9SACH.
- (R)-mevalonate + UTP + 1.2684e-05 prot_A0A0A8L4J9 -> (R)-5-phosphomevalonic acid + H+ + UDP in the cytoplasm. mevalonate kinase (UTP) (No1), encoded by A0A0A8L4J9_9SACH.
- acetyl-CoA + glyoxylate + H2O + 9.992e-06 prot_A0A0A8LBH9 -> (S)-malate + CoA + H+ in the cytoplasm. malate synthase (No1), encoded by A0A0A8LBH9_9SACH.
- pmet_r_0112 + 4.1708e-06 prot_A0A0A8L7A8 -> acetyl-CoA + AMP + diphosphate in the cytoplasm. acetyl-CoA synthetase (No2), encoded by A0A0A8L7A8_9SACH.
- 4-(phosphonooxy)-L-threonine + H2O -> 4-hydroxy-L-threonine + phosphate in the cytoplasm. 4-hydroxy-L-threonine synthase (EC 4.2.3.1), encoded by A0A0A8L2L0_9SACH.
- 3-oxooctadecanoyl-CoA + CoA -> acetyl-CoA + palmitoyl-CoA in the peroxisome. acetyl-CoA C-acyltransferase (palmitoyl-CoA) (EC 2.3.1.16), encoded by A0A0A8LCC7_9SACH.
- acetyl-CoA + H2O + oxaloacetate -> citrate + CoA + H+ in the peroxisome. citrate synthase, peroxisomal (EC 2.3.3.16), encoded by A0A0A8L982_9SACH.
- acetyl-CoA [peroxisome] + glyoxylate [peroxisome] + H2O [peroxisome] + 9.992e-06 prot_A0A0A8LBH9 [cytoplasm] -> (S)-malate [peroxisome] + CoA [peroxisome] + H+ [peroxisome]. malate synthase (No1), encoded by A0A0A8LBH9_9SACH.
- (S)-malate [peroxisome] + NAD [peroxisome] + 1.5432e-05 prot_A0A0A8KZ26 [cytoplasm] -> H+ [peroxisome] + NADH [peroxisome] + oxaloacetate [peroxisome]. malate dehydrogenase, peroxisomal (No1), encoded by A0A0A8KZ26_9SACH.
- L-glutamate + oxaloacetate -> 2-oxoglutarate + L-aspartate in the peroxisome. aspartate transaminase (reversible) (EC 2.6.1.1), encoded by A0A0A8LBA8_9SACH.
- 2-oxoglutarate + L-aspartate -> L-glutamate + oxaloacetate in the peroxisome. aspartate transaminase (EC 2.6.1.1), encoded by A0A0A8LBA8_9SACH.
- 3-(4-hydroxyphenyl)pyruvate + L-glutamate -> 2-oxoglutarate + L-tyrosine in the peroxisome. tyrosine transaminase (EC 2.6.1.1), encoded by A0A0A8LBA8_9SACH.
- 2-oxoglutarate + erythro-4-hydroxy-L-glutamic acid -> 4-hydroxy-2-oxoglutarate + L-glutamate in the peroxisome. L-erythro-4-hydroxyglutamate:2-oxoglutarate aminotransferase (EC 2.6.1.1), encoded by A0A0A8LBA8_9SACH.
- H+ [peroxisome] + NADH [peroxisome] + oxaloacetate [peroxisome] + 6.101e-08 prot_A0A0A8KZ26 [cytoplasm] -> (S)-malate [peroxisome] + NAD [peroxisome]. malate dehydrogenase, peroxisomal (reversible) (No1), encoded by A0A0A8KZ26_9SACH.
- oxygen + palmitoyl-CoA -> hexadec-2-enoyl-CoA + hydrogen peroxide in the peroxisome. acyl-CoA oxidase (hexadecanoyl-CoA) (EC 1.3.3.6), encoded by A0A0A8LCG2_9SACH.
- H2O + palmitoyl-CoA -> CoA + H+ + palmitate in the peroxisome. peroxisomal acyl-CoA thioesterase (EC 3.1.2.2), encoded by A0A0A8L9G9_9SACH.
- 3-oxohexacosanoyl-CoA + CoA -> acetyl-CoA + tetracosanoyl-CoA in the peroxisome. acetyl-CoA C-acyltransferase (tetracosanoyl-CoA) (EC 2.3.1.16), encoded by A0A0A8LCC7_9SACH.
- oxygen + tetracosanoyl-CoA -> hydrogen peroxide + trans-tetracos-2-enoyl-CoA in the peroxisome. acyl-CoA oxidase (tetracosanoyl-CoA) (EC 1.3.3.6), encoded by A0A0A8LCG2_9SACH.
- 3-oxopalmitoyl-CoA + CoA -> acetyl-CoA + myristoyl-CoA in the peroxisome. acetyl-CoA C-acyltransferase (myristoyl-CoA) (EC 2.3.1.16), encoded by A0A0A8LCC7_9SACH.
- myristoyl-CoA + oxygen -> hydrogen peroxide + trans-tetradec-2-enoyl-CoA in the peroxisome. acyl-CoA oxidase (tetradecanoyl-CoA) (EC 1.3.3.6), encoded by A0A0A8LCG2_9SACH.
- H2O + myristoyl-CoA -> CoA + H+ + myristate in the peroxisome. peroxisomal acyl-CoA thioesterase (EC 3.1.2.2), encoded by A0A0A8L9G9_9SACH.
- 3-oxotetradecanoyl-CoA + CoA -> acetyl-CoA + lauroyl-CoA in the peroxisome. acetyl-CoA C-acyltransferase (lauroyl-CoA) (EC 2.3.1.16), encoded by A0A0A8LCC7_9SACH.
- lauroyl-CoA + oxygen -> hydrogen peroxide + trans-dodec-2-enoyl-CoA in the peroxisome. acyl-CoA oxidase (dodecanoyl-CoA) (EC 1.3.3.6), encoded by A0A0A8LCG2_9SACH.
- H2O + lauroyl-CoA -> CoA + H+ + laurate in the peroxisome. peroxisomal acyl-CoA thioesterase (EC 3.1.2.2), encoded by A0A0A8L9G9_9SACH.
- 3-oxodecanoyl-CoA + CoA -> acetyl-CoA + octanoyl-CoA in the peroxisome. acetyl-CoA C-acyltransferase (octanoyl-CoA) (EC 2.3.1.16), encoded by A0A0A8LCC7_9SACH.
- H2O + octanoyl-CoA -> CoA + H+ + octanoate in the peroxisome. peroxisomal acyl-CoA thioesterase (EC 3.1.2.2), encoded by A0A0A8L9G9_9SACH.
- octanoyl-CoA + oxygen -> hydrogen peroxide + trans-oct-2-enoyl-CoA in the peroxisome. acyl-CoA oxidase (octanoyl-CoA) (EC 1.3.3.6), encoded by A0A0A8LCG2_9SACH.
- 3-oxolauroyl-CoA + CoA -> acetyl-CoA + decanoyl-CoA in the peroxisome. acetyl-CoA C-acyltransferase (decanoyl-CoA) (EC 2.3.1.16), encoded by A0A0A8LCC7_9SACH.
- decanoyl-CoA + oxygen -> hydrogen peroxide + trans-dec-2-enoyl-CoA in the peroxisome. acyl-CoA oxidase (decanoyl-CoA) (EC 1.3.3.6), encoded by A0A0A8LCG2_9SACH.
- decanoyl-CoA + H2O -> CoA + decanoate + H+ in the peroxisome. peroxisomal acyl-CoA thioesterase (EC 3.1.2.2), encoded by A0A0A8L9G9_9SACH.
- hexacosanoyl-CoA + oxygen -> hydrogen peroxide + trans-hexacos-2-enoyl-CoA in the peroxisome. acyl-CoA oxidase (hexacosanoyl-CoA) (EC 1.3.3.6), encoded by A0A0A8LCG2_9SACH.
- AMP + H+ + H2O -> ammonium + IMP in the cytoplasm. adenosine monophosphate deaminase (EC 3.5.4.6), encoded by A0A0A8L3Q3_9SACH.
- acetaldehyde + H+ + NADH -> ethanol + NAD in the mitochondrion. mitochondrial alcohol dehydrogenase (EC 1.1.1.1), encoded by A0A0A8LDF2_9SACH or A0A0A8LDF2_9SACH or A0A0A8LCQ6_9SACH or A0A0A8LDF2_9SACH.
- 2-methylbutanal + H+ + NADH -> 2-methylbutanol + NAD in the mitochondrion. aldehyde dehydrogenase (2-methylbutanol, NAD) (EC 1.1.1.1), encoded by A0A0A8LDF2_9SACH or A0A0A8LDF2_9SACH or A0A0A8LCQ6_9SACH or A0A0A8LDF2_9SACH.
- H+ + NADH + phenylacetaldehyde -> 2-phenylethanol + NAD in the mitochondrion. aldehyde dehydrogenase (2-phenylethanol, NAD) (EC 1.1.1.1), encoded by A0A0A8LDF2_9SACH or A0A0A8LDF2_9SACH or A0A0A8LCQ6_9SACH or A0A0A8LDF2_9SACH.
- H+ + NADPH + phenylacetaldehyde -> 2-phenylethanol + NADP(+) in the cytoplasm. aldehyde dehydrogenase (2-phenylethanol, NADP) (EC 1.1.1.2), encoded by A0A0A8LA43_9SACH.
- 3-aminopropanal + H2O + NAD -> beta-alanine + 2 H+ + NADH in the cytoplasm. aldehyde dehydrogenase (3-aminopropanal, NAD) (EC 1.2.1.3), encoded by A0A0A8L4D1_9SACH or A0A0A8LAI3_9SACH or A0A0A8L6H4_9SACH.
- acetaldehyde + H2O + NAD -> acetate + 2 H+ + NADH in the mitochondrion. aldehyde dehydrogenase (acetylaldehyde, NAD) (EC 1.2.1.5), encoded by A0A0A8L867_9SACH or A0A0A8L498_9SACH or A0A0A8L7U3_9SACH.
- acetate + ATP + CoA -> pmet_r_0113 in the mitochondrion. acetyl-CoA synthetase (arm), encoded by A0A0A8L845_9SACH or A0A0A8L7A8_9SACH.
- 4.1708e-06 prot_A0A0A8L845 [cytoplasm] + pmet_r_0113 [mitochondrion] -> acetyl-CoA [mitochondrion] + AMP [mitochondrion] + diphosphate [mitochondrion]. acetyl-CoA synthetase (No1), encoded by A0A0A8L845_9SACH.
- 3-methyl-2-oxobutanoate + acetyl-CoA + H2O -> 2-isopropylmalate + CoA + H+ in the mitochondrion. 2-isopropylmalate synthase (EC 2.3.3.13), encoded by A0A0A8L4C2_9SACH or A0A0A8LBX6_9SACH.
- 2 acetyl-CoA -> acetoacetyl-CoA + CoA in the mitochondrion. acetyl-CoA C-acetyltransferase (EC 2.3.1.9), encoded by A0A0A8L6J9_9SACH.
- acetoacetyl-CoA + CoA -> 2 acetyl-CoA in the mitochondrion. acetyl-CoA C-acetyltransferase (reversible) (EC 2.3.1.9), encoded by A0A0A8L6J9_9SACH.
- acetyl-CoA + ATP + bicarbonate -> ADP + H+ + malonyl-CoA + phosphate in the mitochondrion. acetyl-Coa carboxylase (EC 6.3.4.14, 6.4.1.2), encoded by A0A0A8LBQ3_9SACH.
- acetyl-CoA + H2O + oxaloacetate -> citrate + CoA + H+ in the mitochondrion. citrate synthase (EC 2.3.3.1), encoded by A0A0A8L982_9SACH or A0A0A8L338_9SACH.
- citrate -> pmet_r_0302 in the mitochondrion. citrate to cis-aconitate(3-) (arm), encoded by A0A0A8L506_9SACH or A0A0A8L3X5_9SACH.
- 1.382e-10 prot_A0A0A8L506 [cytoplasm] + pmet_r_0302 [mitochondrion] -> cis-aconitate [mitochondrion] + H2O [mitochondrion]. citrate to cis-aconitate(3-) (No1), encoded by A0A0A8L506_9SACH.
- cis-aconitate + H2O -> pmet_r_0280 in the mitochondrion. cis-aconitate(3-) to isocitrate (arm), encoded by A0A0A8L506_9SACH or A0A0A8L3X5_9SACH.
- pmet_r_0280 [mitochondrion] + 1.382e-10 prot_A0A0A8L506 [cytoplasm] -> isocitrate [mitochondrion]. cis-aconitate(3-) to isocitrate (No1), encoded by A0A0A8L506_9SACH.
- isocitrate + NAD -> 2-oxoglutarate + CO2 + NADH in the mitochondrion. isocitrate dehydrogenase (NAD+) (EC 1.1.1.41), encoded by A0A0A8LBA4_9SACH and A0A0A8L7Q3_9SACH.
- 2-oxoglutarate [mitochondrion] + L-isoleucine [mitochondrion] + 2.584e-07 prot_A0A0A8L135 [cytoplasm] -> (S)-3-methyl-2-oxopentanoate [mitochondrion] + L-glutamate [mitochondrion]. isoleucine transaminase (No1), encoded by A0A0A8L135_9SACH.
- (S)-3-methyl-2-oxopentanoate [mitochondrion] + L-glutamate [mitochondrion] + 2.584e-07 prot_A0A0A8L135 [cytoplasm] -> 2-oxoglutarate [mitochondrion] + L-isoleucine [mitochondrion]. isoleucine transaminase (reversible) (No1), encoded by A0A0A8L135_9SACH.
- 2-oxoglutarate [mitochondrion] + erythro-4-hydroxy-L-glutamic acid [mitochondrion] + 8.6266e-07 prot_A0A0A8LCR1 [cytoplasm] -> 4-hydroxy-2-oxoglutarate [mitochondrion] + L-glutamate [mitochondrion]. L-erythro-4-hydroxyglutamate:2-oxoglutarate aminotransferase (No1), encoded by A0A0A8LCR1_9SACH.
- 2-acetamido-5-oxopentanoate + L-glutamate -> 2-oxoglutarate + N(2)-acetyl-L-ornithine in the mitochondrion. acteylornithine transaminase (EC 2.6.1.11), encoded by A0A0A8LA35_9SACH.
- 2-oxoglutarate [mitochondrion] + L-leucine [mitochondrion] + 3.0933e-07 prot_A0A0A8L135 [cytoplasm] -> 4-methyl-2-oxopentanoate [mitochondrion] + L-glutamate [mitochondrion]. leucine transaminase (No1), encoded by A0A0A8L135_9SACH.
- 4-methyl-2-oxopentanoate [mitochondrion] + L-glutamate [mitochondrion] + 2.584e-07 prot_A0A0A8L135 [cytoplasm] -> 2-oxoglutarate [mitochondrion] + L-leucine [mitochondrion]. leucine transaminase (reversible) (No1), encoded by A0A0A8L135_9SACH.
- 2-oxoglutarate [mitochondrion] + H+ [mitochondrion] + lipoamide [mitochondrion] + 4.2801e-07 prot_A0A0A8L4J6 [cytoplasm] + 4.2801e-07 prot_A0A0A8L705 [cytoplasm] + 4.2801e-07 prot_A0A0A8LBC2 [cytoplasm] -> CO2 [mitochondrion] + S(8)-succinyldihydrolipoamide [mitochondrion]. oxoglutarate dehydrogenase (lipoamide) (No1), encoded by A0A0A8L705_9SACH and A0A0A8L4J6_9SACH and A0A0A8LBC2_9SACH.
- CoA [mitochondrion] + S(8)-succinyldihydrolipoamide [mitochondrion] + 3.0899e-07 prot_A0A0A8L4J6 [cytoplasm] + 3.0899e-07 prot_A0A0A8L705 [cytoplasm] + 3.0899e-07 prot_A0A0A8LBC2 [cytoplasm] -> dihydrolipoamide [mitochondrion] + succinyl-CoA [mitochondrion]. oxoglutarate dehydrogenase (dihydrolipoamide S-succinyltransferase) (No1), encoded by A0A0A8L705_9SACH and A0A0A8L4J6_9SACH and A0A0A8LBC2_9SACH.
- dihydrolipoamide + NAD -> pmet_r_0505 in the mitochondrion. glycine-cleavage complex (lipoamide) (arm), encoded by (A0A0A8L8C1_9SACH and A0A0A8L2H2_9SACH and A0A0A8L4J6_9SACH and A0A0A8L6L8_9SACH) or (A0A0A8L705_9SACH and A0A0A8L4J6_9SACH and A0A0A8LBC2_9SACH).
- 3.0899e-07 prot_A0A0A8L2H2 [cytoplasm] + 3.0899e-07 prot_A0A0A8L4J6 [cytoplasm] + 3.0899e-07 prot_A0A0A8L6L8 [cytoplasm] + 3.0899e-07 prot_A0A0A8L8C1 [cytoplasm] + pmet_r_0505 [mitochondrion] -> H+ [mitochondrion] + lipoamide [mitochondrion] + NADH [mitochondrion]. glycine-cleavage complex (lipoamide) (No1), encoded by A0A0A8L8C1_9SACH and A0A0A8L2H2_9SACH and A0A0A8L4J6_9SACH and A0A0A8L6L8_9SACH.
- H+ [mitochondrion] + L-glycine [mitochondrion] + lipoamide [mitochondrion] + 4.2801e-07 prot_A0A0A8L2H2 [cytoplasm] + 4.2801e-07 prot_A0A0A8L4J6 [cytoplasm] + 4.2801e-07 prot_A0A0A8L6L8 [cytoplasm] + 4.2801e-07 prot_A0A0A8L8C1 [cytoplasm] -> CO2 [mitochondrion] + S(8)-aminomethyldihydrolipoamide [mitochondrion]. glycine-cleavage complex (lipoamide) (No1), encoded by A0A0A8L8C1_9SACH and A0A0A8L2H2_9SACH and A0A0A8L4J6_9SACH and A0A0A8L6L8_9SACH.
- S(8)-aminomethyldihydrolipoamide [mitochondrion] + THF [mitochondrion] + 3.0899e-07 prot_A0A0A8L2H2 [cytoplasm] + 3.0899e-07 prot_A0A0A8L4J6 [cytoplasm] + 3.0899e-07 prot_A0A0A8L6L8 [cytoplasm] + 3.0899e-07 prot_A0A0A8L8C1 [cytoplasm] -> 5,10-methylenetetrahydrofolate [mitochondrion] + ammonium [mitochondrion] + dihydrolipoamide [mitochondrion]. glycine-cleavage system (lipoamide) (No1), encoded by A0A0A8L8C1_9SACH and A0A0A8L2H2_9SACH and A0A0A8L4J6_9SACH and A0A0A8L6L8_9SACH.
- 3-methyl-2-oxobutanoate [mitochondrion] + 5,10-methylenetetrahydrofolate [mitochondrion] + H2O [mitochondrion] + 0.004902 prot_A0A0A8L8F7 [cytoplasm] -> 2-dehydropantoate [mitochondrion] + THF [mitochondrion]. 3-methyl-2-oxobutanoate hydroxymethyltransferase (No1), encoded by A0A0A8L8F7_9SACH.
- L-glycine [mitochondrion] + NAD [mitochondrion] + THF [mitochondrion] + 3.0899e-07 prot_A0A0A8L2H2 [cytoplasm] + 3.0899e-07 prot_A0A0A8L4J6 [cytoplasm] + 3.0899e-07 prot_A0A0A8L6L8 [cytoplasm] + 3.0899e-07 prot_A0A0A8L8C1 [cytoplasm] -> 5,10-methylenetetrahydrofolate [mitochondrion] + ammonium [mitochondrion] + CO2 [mitochondrion] + NADH [mitochondrion]. glycine cleavage system (No1), encoded by A0A0A8L8C1_9SACH and A0A0A8L2H2_9SACH and A0A0A8L4J6_9SACH and A0A0A8L6L8_9SACH.
- 5,10-methylenetetrahydrofolate + H2O + L-glycine -> pmet_r_0503_REV in the mitochondrion. glycine hydroxymethyltransferase (reversible) (arm), encoded by A0A0A8LAT4_9SACH or A0A0A8LC16_9SACH.
- 1.7581e-05 prot_A0A0A8LAT4 [cytoplasm] + pmet_r_0503_REV [mitochondrion] -> L-serine [mitochondrion] + THF [mitochondrion]. glycine hydroxymethyltransferase (reversible) (No1), encoded by A0A0A8LAT4_9SACH.
- L-serine + THF -> pmet_r_0503 in the mitochondrion. glycine hydroxymethyltransferase (arm), encoded by A0A0A8LAT4_9SACH or A0A0A8LC16_9SACH.
- 1.8519e-05 prot_A0A0A8LAT4 [cytoplasm] + pmet_r_0503 [mitochondrion] -> 5,10-methylenetetrahydrofolate [mitochondrion] + H2O [mitochondrion] + L-glycine [mitochondrion]. glycine hydroxymethyltransferase (No1), encoded by A0A0A8LAT4_9SACH.
- H+ [mitochondrion] + L-glycine [mitochondrion] + succinyl-CoA [mitochondrion] + 0.00042215 prot_A0A0A8L290 [cytoplasm] -> 5-aminolevulinate [mitochondrion] + CO2 [mitochondrion] + CoA [mitochondrion]. 5-aminolevulinate synthase (No1), encoded by A0A0A8L290_9SACH.
- H+ [mitochondrion] + L-glycine [mitochondrion] + lipoylprotein [mitochondrion] + 3.0899e-07 prot_A0A0A8L2H2 [cytoplasm] + 3.0899e-07 prot_A0A0A8L4J6 [cytoplasm] + 3.0899e-07 prot_A0A0A8L6L8 [cytoplasm] + 3.0899e-07 prot_A0A0A8L8C1 [cytoplasm] -> CO2 [mitochondrion] + S(8)-aminomethyldihydrolipoylprotein [mitochondrion]. glycine-cleavage complex (lipoylprotein) (No1), encoded by A0A0A8L8C1_9SACH and A0A0A8L2H2_9SACH and A0A0A8L4J6_9SACH and A0A0A8L6L8_9SACH.
- S(8)-aminomethyldihydrolipoylprotein [mitochondrion] + THF [mitochondrion] + 3.0899e-07 prot_A0A0A8L2H2 [cytoplasm] + 3.0899e-07 prot_A0A0A8L4J6 [cytoplasm] + 3.0899e-07 prot_A0A0A8L6L8 [cytoplasm] + 3.0899e-07 prot_A0A0A8L8C1 [cytoplasm] -> 5,10-methylenetetrahydrofolate [mitochondrion] + ammonium [mitochondrion] + dihydrolipoylprotein [mitochondrion]. glycine-cleavage complex (lipoylprotein) (No1), encoded by A0A0A8L8C1_9SACH and A0A0A8L2H2_9SACH and A0A0A8L4J6_9SACH and A0A0A8L6L8_9SACH.
- dihydrolipoylprotein [mitochondrion] + NAD [mitochondrion] + 3.0899e-07 prot_A0A0A8L2H2 [cytoplasm] + 3.0899e-07 prot_A0A0A8L4J6 [cytoplasm] + 3.0899e-07 prot_A0A0A8L6L8 [cytoplasm] + 3.0899e-07 prot_A0A0A8L8C1 [cytoplasm] -> H+ [mitochondrion] + lipoylprotein [mitochondrion] + NADH [mitochondrion]. glycine-cleavage complex (lipoylprotein) (No1), encoded by A0A0A8L8C1_9SACH and A0A0A8L2H2_9SACH and A0A0A8L4J6_9SACH and A0A0A8L6L8_9SACH.
- 1.8519e-05 prot_A0A0A8LC16 [cytoplasm] + pmet_r_0503 [mitochondrion] -> 5,10-methylenetetrahydrofolate [mitochondrion] + H2O [mitochondrion] + L-glycine [mitochondrion]. glycine hydroxymethyltransferase (No2), encoded by A0A0A8LC16_9SACH.
- 1.7581e-05 prot_A0A0A8LC16 [cytoplasm] + pmet_r_0503_REV [mitochondrion] -> L-serine [mitochondrion] + THF [mitochondrion]. glycine hydroxymethyltransferase (reversible) (No2), encoded by A0A0A8LC16_9SACH.
- 3.0899e-07 prot_A0A0A8L4J6 [cytoplasm] + pmet_r_0505 [mitochondrion] + 3.0899e-07 prot_A0A0A8L705 [cytoplasm] + 3.0899e-07 prot_A0A0A8LBC2 [cytoplasm] -> H+ [mitochondrion] + lipoamide [mitochondrion] + NADH [mitochondrion]. glycine-cleavage complex (lipoamide) (No2), encoded by A0A0A8L705_9SACH and A0A0A8L4J6_9SACH and A0A0A8LBC2_9SACH.
- ADP [mitochondrion] + phosphate [mitochondrion] + succinyl-CoA [mitochondrion] + 1.382e-06 prot_A0A0A8L7Q7 [cytoplasm] + 1.382e-06 prot_A0A0A8LAN3 [cytoplasm] -> ATP [mitochondrion] + CoA [mitochondrion] + succinate [mitochondrion]. succinate-CoA ligase (ADP-forming) (No1), encoded by A0A0A8LAN3_9SACH and A0A0A8L7Q7_9SACH.
- succinate [mitochondrion] + ubiquinone-6 [mitochondrion] + 1.6633e-06 prot_A0A0A8L3X2 [cytoplasm] + 1.6633e-06 prot_A0A0A8L559 [cytoplasm] + 1.6633e-06 prot_A0A0A8L5G6 [cytoplasm] + 1.6633e-06 prot_A0A0A8LCR6 [cytoplasm] -> fumarate [mitochondrion] + ubiquinol-6 [mitochondrion]. succinate dehydrogenase (ubiquinone-6) (No1), encoded by A0A0A8L559_9SACH and A0A0A8L3X2_9SACH and A0A0A8LCR6_9SACH and A0A0A8L5G6_9SACH.
- fumarate + H2O -> (S)-malate in the mitochondrion. fumarase (EC 4.2.1.2), encoded by A0A0A8L308_9SACH.
- (S)-malate -> fumarate + H2O in the mitochondrion. fumarase (reversible) (EC 4.2.1.2), encoded by A0A0A8L308_9SACH.
- fumarate [mitochondrion] + ubiquinol-6 [mitochondrion] + 4.6296e-06 prot_A0A0A8L3X2 [cytoplasm] + 4.6296e-06 prot_A0A0A8L559 [cytoplasm] + 4.6296e-06 prot_A0A0A8L5G6 [cytoplasm] + 4.6296e-06 prot_A0A0A8LCR6 [cytoplasm] -> succinate [mitochondrion] + ubiquinone-6 [mitochondrion]. succinate dehydrogenase (ubiquinone-6) (reversible) (No1), encoded by A0A0A8L559_9SACH and A0A0A8L3X2_9SACH and A0A0A8LCR6_9SACH and A0A0A8L5G6_9SACH.
- (S)-malate [mitochondrion] + NAD [mitochondrion] + 1.5432e-05 prot_A0A0A8LDR8 [cytoplasm] -> H+ [mitochondrion] + NADH [mitochondrion] + oxaloacetate [mitochondrion]. malate dehydrogenase (No1), encoded by A0A0A8LDR8_9SACH.
- H2O + oxaloacetate + propionyl-CoA -> 2-methylcitrate + CoA + H+ in the mitochondrion. 2-methylcitrate synthase (EC 2.3.3.1), encoded by A0A0A8L338_9SACH.
- L-glutamate [mitochondrion] + oxaloacetate [mitochondrion] + 4.8393e-07 prot_A0A0A8LCR1 [cytoplasm] -> 2-oxoglutarate [mitochondrion] + L-aspartate [mitochondrion]. aspartate transaminase (No1), encoded by A0A0A8LCR1_9SACH.
- 2-oxoglutarate [mitochondrion] + L-valine [mitochondrion] + 2.2474e-07 prot_A0A0A8L135 [cytoplasm] -> 3-methyl-2-oxobutanoate [mitochondrion] + L-glutamate [mitochondrion]. valine transaminase, mitochondiral (No1), encoded by A0A0A8L135_9SACH.
- 3-methyl-2-oxobutanoate [mitochondrion] + L-glutamate [mitochondrion] + 2.584e-07 prot_A0A0A8L135 [cytoplasm] -> 2-oxoglutarate [mitochondrion] + L-valine [mitochondrion]. valine transaminase, mitochondiral (reversible) (No1), encoded by A0A0A8L135_9SACH.
- ATP + L-glutamate + tRNA(Glu) -> AMP + diphosphate + Glu-tRNA(Glu) in the mitochondrion. glutamyl-tRNA synthetase (EC 6.1.1.17), encoded by A0A0A8LC56_9SACH.
- acetyl-CoA + L-glutamate -> pmet_r_0761 in the mitochondrion. N-acteylglutamate synthase (arm), encoded by A0A0A8L5V0_9SACH or A0A0A8LDW0_9SACH.
- pmet_r_0761 [mitochondrion] + 1.1273e-06 prot_A0A0A8L5V0 [cytoplasm] -> CoA [mitochondrion] + H+ [mitochondrion] + N-acetyl-L-glutamate [mitochondrion]. N-acteylglutamate synthase (No1), encoded by A0A0A8L5V0_9SACH.
- ATP + N-acetyl-L-glutamate -> ADP + N-acetyl-L-gamma-glutamyl phosphate in the mitochondrion. acetylglutamate kinase (EC 1.2.1.38, 2.7.2.8), encoded by A0A0A8L4A9_9SACH.
- H+ + N-acetyl-L-gamma-glutamyl phosphate + NADPH -> 2-acetamido-5-oxopentanoate + NADP(+) + phosphate in the mitochondrion. N-acetyl-g-glutamyl-phosphate reductase (EC 1.2.1.38, 2.7.2.8), encoded by A0A0A8L4A9_9SACH.
- acetaldehyde + H2O + NADP(+) -> acetate + 2 H+ + NADPH in the mitochondrion. aldehyde dehydrogenase (acetylaldehyde, NADP) (EC 1.2.1.5), encoded by A0A0A8L867_9SACH or A0A0A8L498_9SACH or A0A0A8L7U3_9SACH.
- H2O + indol-3-ylacetaldehyde + NADP(+) -> 2 H+ + indole-3-acetate + NADPH in the mitochondrion. aldehyde dehydrogenase (indole-3-acetaldehyde, NADP) (EC 1.2.1.5), encoded by A0A0A8L867_9SACH or A0A0A8L498_9SACH or A0A0A8L7U3_9SACH.
- isocitrate + NADP(+) -> pmet_r_2131 in the mitochondrion. isocitrate dehydrogenase (arm), encoded by A0A0A8L1Q0_9SACH or A0A0A8LCA9_9SACH.
- 4.7646e-06 prot_A0A0A8L1Q0 [cytoplasm] + pmet_r_2131 [mitochondrion] -> 2-oxoglutarate [mitochondrion] + CO2 [mitochondrion] + NADPH [mitochondrion]. isocitrate dehydrogenase (No1), encoded by A0A0A8L1Q0_9SACH.
- 4.7646e-06 prot_A0A0A8LCA9 [cytoplasm] + pmet_r_2131 [mitochondrion] -> 2-oxoglutarate [mitochondrion] + CO2 [mitochondrion] + NADPH [mitochondrion]. isocitrate dehydrogenase (No2), encoded by A0A0A8LCA9_9SACH.
- CoA + H+ + N-acetyl-L-glutamate -> pmet_r_0761_REV in the mitochondrion. N-acteylglutamate synthase (reversible) (arm), encoded by A0A0A8L5V0_9SACH or A0A0A8LDW0_9SACH.
- 1.1273e-06 prot_A0A0A8L5V0 [cytoplasm] + pmet_r_0761_REV [mitochondrion] -> acetyl-CoA [mitochondrion] + L-glutamate [mitochondrion]. N-acteylglutamate synthase (reversible) (No1), encoded by A0A0A8L5V0_9SACH.
- acetoacetyl-CoA [mitochondrion] + acetyl-CoA [mitochondrion] + H2O [mitochondrion] + 0.0041646 prot_A0A0A8L4H2 [cytoplasm] -> 3-hydroxy-3-methylglutaryl-CoA [mitochondrion] + CoA [mitochondrion] + H+ [mitochondrion]. hydroxymethylglutaryl CoA synthase (No1), encoded by A0A0A8L4H2_9SACH.
- L-glutamate [mitochondrion] + N(2)-acetyl-L-ornithine [mitochondrion] + 1.1273e-06 prot_A0A0A8LDW0 [cytoplasm] -> N-acetyl-L-glutamate [mitochondrion] + ornithine [mitochondrion]. ornithine transacetylase (No1), encoded by A0A0A8LDW0_9SACH.
- 1.1273e-06 prot_A0A0A8LDW0 [cytoplasm] + pmet_r_0761_REV [mitochondrion] -> acetyl-CoA [mitochondrion] + L-glutamate [mitochondrion]. N-acteylglutamate synthase (reversible) (No2), encoded by A0A0A8LDW0_9SACH.
- pmet_r_0761 [mitochondrion] + 1.1273e-06 prot_A0A0A8LDW0 [cytoplasm] -> CoA [mitochondrion] + H+ [mitochondrion] + N-acetyl-L-glutamate [mitochondrion]. N-acteylglutamate synthase (No2), encoded by A0A0A8LDW0_9SACH.
- H+ [mitochondrion] + NADH [mitochondrion] + oxaloacetate [mitochondrion] + 6.101e-08 prot_A0A0A8LDR8 [cytoplasm] -> (S)-malate [mitochondrion] + NAD [mitochondrion]. malate dehydrogenase (reversible) (No1), encoded by A0A0A8LDR8_9SACH.
- isocitrate -> pmet_r_0280_REV in the mitochondrion. cis-aconitate(3-) to isocitrate (reversible) (arm), encoded by A0A0A8L506_9SACH or A0A0A8L3X5_9SACH.
- 1.382e-10 prot_A0A0A8L506 [cytoplasm] + pmet_r_0280_REV [mitochondrion] -> cis-aconitate [mitochondrion] + H2O [mitochondrion]. cis-aconitate(3-) to isocitrate (reversible) (No1), encoded by A0A0A8L506_9SACH.
- cis-aconitate + H2O -> pmet_r_0302_REV in the mitochondrion. citrate to cis-aconitate(3-) (reversible) (arm), encoded by A0A0A8L506_9SACH or A0A0A8L3X5_9SACH.
- 1.382e-10 prot_A0A0A8L506 [cytoplasm] + pmet_r_0302_REV [mitochondrion] -> citrate [mitochondrion]. citrate to cis-aconitate(3-) (reversible) (No1), encoded by A0A0A8L506_9SACH.
- 1.382e-10 prot_A0A0A8L3X5 [cytoplasm] + pmet_r_0302_REV [mitochondrion] -> citrate [mitochondrion]. citrate to cis-aconitate(3-) (reversible) (No2), encoded by A0A0A8L3X5_9SACH.
- 1.382e-10 prot_A0A0A8L3X5 [cytoplasm] + pmet_r_0280_REV [mitochondrion] -> cis-aconitate [mitochondrion] + H2O [mitochondrion]. cis-aconitate(3-) to isocitrate (reversible) (No2), encoded by A0A0A8L3X5_9SACH.
- pmet_r_0280 [mitochondrion] + 1.382e-10 prot_A0A0A8L3X5 [cytoplasm] -> isocitrate [mitochondrion]. cis-aconitate(3-) to isocitrate (No2), encoded by A0A0A8L3X5_9SACH.
- 1.382e-10 prot_A0A0A8L3X5 [cytoplasm] + pmet_r_0302 [mitochondrion] -> cis-aconitate [mitochondrion] + H2O [mitochondrion]. citrate to cis-aconitate(3-) (No2), encoded by A0A0A8L3X5_9SACH.
- 4.1708e-06 prot_A0A0A8L7A8 [cytoplasm] + pmet_r_0113 [mitochondrion] -> acetyl-CoA [mitochondrion] + AMP [mitochondrion] + diphosphate [mitochondrion]. acetyl-CoA synthetase (No2), encoded by A0A0A8L7A8_9SACH.
- H2O + indol-3-ylacetaldehyde + NAD -> 2 H+ + indole-3-acetate + NADH in the mitochondrion. aldehyde dehydrogenase (indole-3-acetaldehyde, NAD) (EC 1.2.1.5), encoded by A0A0A8L867_9SACH or A0A0A8L498_9SACH or A0A0A8L7U3_9SACH.
- 3-methylbutanal + H+ + NADH -> isoamylol + NAD in the mitochondrion. aldehyde dehydrogenase (isoamyl alcohol, NAD) (EC 1.1.1.1), encoded by A0A0A8LDF2_9SACH or A0A0A8LDF2_9SACH or A0A0A8LCQ6_9SACH or A0A0A8LDF2_9SACH.
- H+ + isobutyraldehyde + NADH -> isobutanol + NAD in the mitochondrion. aldehyde dehydrogenase (isobutyl alcohol, NAD) (EC 1.1.1.1), encoded by A0A0A8LDF2_9SACH or A0A0A8LDF2_9SACH or A0A0A8LCQ6_9SACH or A0A0A8LDF2_9SACH.
- H2O + NAD + phenylacetaldehyde -> 2 H+ + NADH + phenylacetic acid in the cytoplasm. aldehyde dehydrogenase (phenylacetaldehyde, NAD) (EC 1.2.1.3), encoded by A0A0A8L4D1_9SACH or A0A0A8L6H4_9SACH.
- H+ + indol-3-ylacetaldehyde + NADH -> NAD + tryptophol in the mitochondrion. aldehyde dehydrogenase (tryptophol, NAD) (EC 1.1.1.1), encoded by A0A0A8LDF2_9SACH or A0A0A8LDF2_9SACH or A0A0A8LCQ6_9SACH or A0A0A8LDF2_9SACH.
- 4-aminobutanal + H2O + NAD -> gamma-aminobutyrate + 2 H+ + NADH in the mitochondrion. Aminobutyraldehyde dehydrogenase (EC 1.2.1.5), encoded by A0A0A8L867_9SACH or A0A0A8L498_9SACH or A0A0A8L7U3_9SACH.
- episterol + H+ + NADPH + oxygen -> ergosta-5,7,24(28)-trien-3beta-ol + 2 H2O + NADP(+) in the cytoplasm. C-5 sterol desaturase (EC 1.14.19.20), encoded by A0A0A8LA42_9SACH.
- hydrogen sulfide + O-acetyl-L-serine -> acetate + H+ + L-cysteine in the cytoplasm. cysteine synthase (EC 2.5.1.47, 2.5.1.49), encoded by A0A0A8L4C0_9SACH.
- L-cysteine + O-acetyl-L-homoserine -> acetate + H+ + L-cystathionine in the cytoplasm. cystathionine gamma-synthase (EC 2.5.1.48), encoded by A0A0A8L265_9SACH.
- H2O + L-cystathionine -> ammonium + L-homocysteine + pyruvate in the cytoplasm. cystathionine b-lyase (EC 4.4.1.8), encoded by A0A0A8L373_9SACH.
- 5-methyltetrahydropteroyltri-L-glutamic acid + L-homocysteine -> L-methionine + tetrahydropteroyltri-L-glutamic acid in the cytoplasm. 5-methyltetrahydropteroyltriglutamate-homocysteine S-methyltransferase (EC 2.1.1.14), encoded by A0A0A8L7G5_9SACH.
- ATP + H2O + L-methionine + 3.1458 prot_A0A0A8L1N1 -> diphosphate + phosphate + S-adenosyl-L-methionine in the cytoplasm. methionine adenosyltransferase (No1), encoded by A0A0A8L1N1_9SACH.
- L-homocysteine + S-adenosyl-L-methionine -> H+ + L-methionine + S-adenosyl-L-homocysteine in the cytoplasm. homocysteine S-methyltransferase (EC 2.1.1.10), encoded by A0A0A8L3I1_9SACH.
- 2 S-adenosyl-L-methionine + uroporphyrinogen III -> H+ + precorrin-2 + 2 S-adenosyl-L-homocysteine in the cytoplasm. uroporphyrinogen methyltransferase (EC 2.1.1.107), encoded by A0A0A8L9V1_9SACH.
- NAD + precorrin-2 -> H+ + NADH + sirohydrochlorin in the cytoplasm. sirohydrochlorin dehydrogenase (EC 1.3.1.76, 4.99.1.4), encoded by A0A0A8LAS8_9SACH.
- iron(2+) + sirohydrochlorin -> 3 H+ + siroheme in the cytoplasm. sirohydrochlorin ferrochetalase (EC 1.3.1.76, 4.99.1.4), encoded by A0A0A8LAS8_9SACH.
- S-adenosyl-L-methionine + zymosterol + 0.025253 prot_A0A0A8L0K4 -> fecosterol + H+ + S-adenosyl-L-homocysteine in the cytoplasm. S-adenosyl-methionine delta-24-sterol-c-methyltransferase (No1), encoded by A0A0A8L0K4_9SACH.
- 5-methyltetrahydrofolate + L-homocysteine -> H+ + L-methionine + THF in the cytoplasm. methionine synthase (EC 2.1.1.14), encoded by A0A0A8L7G5_9SACH.
- ATP + FMN + H+ -> diphosphate + FAD in the cytoplasm. FMN adenylyltransferase (EC 2.7.7.2), encoded by A0A0A8L346_9SACH.
- glycogen + H2O -> D-glucose in the cytoplasm. glucan 1,4-alpha-glucosidase (EC 2.4.1.25, 3.2.1.33), encoded by A0A0A8L004_9SACH.
- ATP + D-glucose -> pmet_r_0534 in the cytoplasm. hexokinase (D-glucose:ATP) (arm), encoded by A0A0A8L3A2_9SACH or A0A0A8L6Q3_9SACH.
- pmet_r_0534 + 4.9781e-06 prot_A0A0A8L3A2 -> ADP + D-glucose 6-phosphate + H+ in the cytoplasm. hexokinase (D-glucose:ATP) (No1), encoded by A0A0A8L3A2_9SACH.
- 4.9781e-06 prot_A0A0A8L6Q3 + pmet_r_0534 -> ADP + D-glucose 6-phosphate + H+ in the cytoplasm. hexokinase (D-glucose:ATP) (No2), encoded by A0A0A8L6Q3_9SACH.
- H+ + L-gamma-glutamyl phosphate + NADPH -> L-glutamic 5-semialdehyde + NADP(+) + phosphate in the cytoplasm. glutamate-5-semialdehyde dehydrogenase (EC 1.2.1.41), encoded by A0A0A8LAR8_9SACH.
- GTP + 3 H2O -> 2,5-diamino-4-hydroxy-6-(5-phosphoribosylamino)pyrimidine + diphosphate + formate + 2 H+ in the cytoplasm. GTP cyclohydrolase II (EC 3.5.4.25), encoded by A0A0A8L366_9SACH.
- L-allothreonine -> acetaldehyde + L-glycine in the cytoplasm. L-allo-threonine aldolase (EC 4.1.2.48), encoded by A0A0A8KZ23_9SACH.
- (2S,3R)-3-hydroxybutane-1,2,3-tricarboxylic acid -> pyruvate + succinate in the mitochondrion. methylisocitrate lyase (EC 4.1.3.30), encoded by A0A0A8L3D9_9SACH.
- 2-oxobutanoate + H+ + pyruvate -> pmet_r_0016 in the mitochondrion. 2-aceto-2-hydroxybutanoate synthase (arm), encoded by (A0A0A8LCQ0_9SACH and A0A0A8LA23_9SACH) or A0A0A8LA23_9SACH.
- pmet_r_0016 [mitochondrion] + 1.7253e-05 prot_A0A0A8LA23 [cytoplasm] + 1.7253e-05 prot_A0A0A8LCQ0 [cytoplasm] -> (S)-2-acetyl-2-hydroxybutanoate [mitochondrion] + CO2 [mitochondrion]. 2-aceto-2-hydroxybutanoate synthase (No1), encoded by A0A0A8LCQ0_9SACH and A0A0A8LA23_9SACH.
- (S)-2-acetyl-2-hydroxybutanoate [mitochondrion] + H+ [mitochondrion] + NADPH [mitochondrion] + 0.00039683 prot_A0A0A8L6H1 [cytoplasm] -> (2R,3R)-2,3-dihydroxy-3-methylpentanoate [mitochondrion] + NADP(+) [mitochondrion]. ketol-acid reductoisomerase (2-aceto-2-hydroxybutanoate) (No1), encoded by A0A0A8L6H1_9SACH.
- (2R,3R)-2,3-dihydroxy-3-methylpentanoate -> (S)-3-methyl-2-oxopentanoate + H2O in the mitochondrion. dihydroxy-acid dehydratase (2,3-dihydroxy-3-methylpentanoate) (EC 4.2.1.9), encoded by A0A0A8LBT7_9SACH.
- pmet_r_0016 [mitochondrion] + 1.7253e-05 prot_A0A0A8LA23 [cytoplasm] -> (S)-2-acetyl-2-hydroxybutanoate [mitochondrion] + CO2 [mitochondrion]. 2-aceto-2-hydroxybutanoate synthase (No2), encoded by A0A0A8LA23_9SACH.
- H+ + 2 pyruvate -> pmet_r_0097 in the mitochondrion. acetolactate synthase (arm), encoded by (A0A0A8LCQ0_9SACH and A0A0A8LA23_9SACH) or A0A0A8LA23_9SACH.
- 3.4507e-05 prot_A0A0A8LA23 [cytoplasm] + 3.4507e-05 prot_A0A0A8LCQ0 [cytoplasm] + pmet_r_0097 [mitochondrion] -> 2-acetyllactic acid [mitochondrion] + CO2 [mitochondrion]. acetolactate synthase (No1), encoded by A0A0A8LCQ0_9SACH and A0A0A8LA23_9SACH.
- 2-acetyllactic acid [mitochondrion] + H+ [mitochondrion] + NADPH [mitochondrion] + 0.00039683 prot_A0A0A8L6H1 [cytoplasm] -> (R)-2,3-dihydroxy-3-methylbutanoate [mitochondrion] + NADP(+) [mitochondrion]. acetohydroxy acid isomeroreductase (No1), encoded by A0A0A8L6H1_9SACH.
- (R)-2,3-dihydroxy-3-methylbutanoate -> 3-methyl-2-oxobutanoate + H2O in the mitochondrion. dihydroxy-acid dehydratase (2,3-dihydroxy-3-methylbutanoate) (EC 4.2.1.9), encoded by A0A0A8LBT7_9SACH.
- 3.4507e-05 prot_A0A0A8LA23 [cytoplasm] + pmet_r_0097 [mitochondrion] -> 2-acetyllactic acid [mitochondrion] + CO2 [mitochondrion]. acetolactate synthase (No2), encoded by A0A0A8LA23_9SACH.
- CoA [mitochondrion] + NAD [mitochondrion] + pyruvate [mitochondrion] + 3.9739e-06 prot_A0A0A8L4J6 [cytoplasm] + 3.9739e-06 prot_A0A0A8L6W0 [cytoplasm] + 3.9739e-06 prot_A0A0A8LA70 [cytoplasm] + 3.9739e-06 prot_A0A0A8LAE2 [cytoplasm] + 3.9739e-06 prot_A0A0A8LBQ6 [cytoplasm] -> acetyl-CoA [mitochondrion] + CO2 [mitochondrion] + NADH [mitochondrion]. pyruvate dehydrogenase (No1), encoded by A0A0A8LA70_9SACH and A0A0A8LAE2_9SACH and A0A0A8L4J6_9SACH and A0A0A8L6W0_9SACH and A0A0A8LBQ6_9SACH.

Subsystem: Biosynthesis of secondary metabolites